Fatty acid oxidation in Escherichia coli O104 H4 str 11 4632 C2
Subsystem of AGORA2 Escherichia coli O104 H4 str 11 4632 C2, a genome-scale metabolic model of Escherichia coli O104 H4 str 11 4632 C2, version 2.01. It holds 21 reactions and 22 genes.

- Acetyl-CoA + Butanoyl-CoA <=> 3-Oxohexanoyl-CoA + CoA in the cytosol. acetyl-CoA C-acyltransferase (butanoyl-CoA) (r) (EC 2.3.1.16), encoded by (WP_000438788.1 or EULG_RS03955 or EULG_RS20165 or WP_000531990.1) or (EULG_RS01480 or WP_001206184.1 or EULG_RS20165 or EULG_RS03955 or WP_000656051.1).
- Acetyl-CoA + Hexanoyl-CoA (n-C6:0CoA) <=> 3-Oxooctanoyl-CoA + CoA in the cytosol. acetyl-CoA C-acyltransferase (hexanoyl-CoA) (r) (EC 2.3.1.16), encoded by EULG_RS20165 or EULG_RS03955 or WP_000438788.1 or WP_000531990.1.
- Acetyl-CoA + Octanoyl-CoA (n-C8:0CoA) <=> 3-Oxodecanoyl-CoA + CoA in the cytosol. acetyl-CoA C-acyltransferase (octanoyl-CoA) (r) (EC 2.3.1.16), encoded by WP_000531990.1 or EULG_RS03955 or EULG_RS20165 or WP_000438788.1.
- Acetyl-CoA + Decanoyl-CoA (n-C10:0CoA) <=> 3-Oxododecanoyl-CoA + CoA in the cytosol. acetyl-CoA C-acyltransferase (decanoyl-CoA) (r) (EC 2.3.1.16), encoded by EULG_RS03955 or EULG_RS20165 or WP_000438788.1 or WP_000531990.1.
- Acetyl-CoA + Dodecanoyl-CoA (n-C12:0CoA) <=> 3-Oxotetradecanoyl-CoA + CoA in the cytosol. acetyl-CoA C-acyltransferase (dodecanoyl-CoA) (r) (EC 2.3.1.16), encoded by WP_000531990.1 or WP_000438788.1 or EULG_RS03955 or EULG_RS20165.
- Acetyl-CoA + Tetradecanoyl-CoA (n-C14:0CoA) <=> 3-oxopalmitoyl-CoA(4-) + CoA in the cytosol. acetyl-CoA C-acyltransferase (tetradecanoyl-CoA) (r) (EC 2.3.1.16), encoded by EULG_RS03955 or EULG_RS20165 or WP_000438788.1 or WP_000531990.1.
- H2O + O-Acylcarnitine <=> R total + L-Carnitine + H+ in the cytosol. O-Acylcarnitine acylhydrolase, encoded by WP_000815435.1 or EULG_RS13575.
- L-Carnitine + crotonobetainyl-CoA <=> L-Carnitinyl-CoA + crotonobetaine in the cytosol. crotonobetainyl-CoA: carnitine CoA transferase (EC 2.8.3.21), encoded by EULG_RS17040.
- gamma-butyrobetainyl-CoA + NAD+ <=> crotonobetainyl-CoA + H+ + NADH in the cytosol. Butyrobetainyl-CoA conversion to crotonobetainyl-CoA, no gene assigned.
- cis,cis-11,14-eicosadienoyl-CoA + H2O => CoA + Cis,Cis-11,14-Eicosadienoic Acid + H+ in the cytosol. Acylcoa Hydrolase, Cis, Cis-11, 14-Eicosadienoyl Coenzyme A, encoded by EULG_RS15400 or EULG_RS04825.
- (13Z,16Z)-Docosadi-13,16-enoyl-CoA + H2O <=> CoA + 13,16-Docosadienoic acid + 2 H+ in the cytosol. (13Z,16Z)-Docosadi-13,16-enoyl-CoA hydrolase, encoded by EULG_RS04825 or EULG_RS15400.
- H2O + Octanoyl-ACP (n-C8:0ACP) => acyl carrier protein + H+ + octanoate (n-C8:0) in the cytosol. fatty-acyl-ACP hydrolase (EC 3.1.2.21), encoded by EULG_RS15400 or EULG_RS04825.
- acyl carrier protein + Acetyl-CoA <=> Acetyl-ACP + CoA in the cytosol. Acetyl Coenzyme A Acp Transacylase (EC 2.3.1.38), encoded by EULG_RS10990 and EULG_RS10970.
- Decanoyl-ACP (n-C10:0ACP) + H2O <=> acyl carrier protein + caprate + H+ in the cytosol. fatty-acyl-ACP hydrolase, encoded by EULG_RS04825 or EULG_RS15400.
- acyl carrier protein + Malonyl-CoA <=> CoA + Malonyl-[acyl-carrier protein] in the cytosol. Malonyl Coenzyme A-Acp Transacylase (EC 2.3.1.85), encoded by WP_000191371.1 or EULG_RS10985.
- (S)-3-Hydroxyacyl-CoA + NAD+ <=> 3-Oxoacyl-CoA + H+ + NADH in the cytosol. (3S)-3-Hydroxyacyl-CoA:NAD+ oxidoreductase, encoded by EULG_RS20160 or EULG_RS03960.
- clupanodonyl CoA + H2O => clupanodonic acid + CoA + H+ in the cytosol. Palmitoyl Coenzyme A Hydrolase (EC 3.1.2.2), encoded by EULG_RS04825 or EULG_RS15400.
- 11Z,14Z,17Z-Eicosatrienoyl Coenzyme A + H2O => 11,14,17-Eicosatrienoic acid + CoA + H+ in the cytosol. Palmitoyl Coenzyme A Hydrolase (EC 3.1.2.2), encoded by EULG_RS15400 or EULG_RS04825.
- adrenyl coenzyme A + H2O => adrenic acid + CoA + H+ in the cytosol. Palmitoyl Coenzyme A Hydrolase (EC 3.1.2.2), encoded by EULG_RS04825 or EULG_RS15400.
- O2 + Palmitoyl-CoA (n-C16:0CoA) + All-trans-Retinol => Retinyl Palmitate + CoA + H2O in the cytosol. Palmitoyl-CoA:retinol O-acyltransferase, encoded by WP_000086722.1 or EULG_RS04180.
- H2O + leukotriene C4(2-) <=> L-glutamate + Leukotriene D4 in the cytosol. (5-Glutamyl)-Peptide:Amino-Acid 5-Glutamyltransferase Arachidonic Acid Metabolism (EC 3.4.19.14), encoded by WP_000513775.1 or WP_000568407.1.

Genes: WP_000438788.1, EULG_RS03955, EULG_RS20165, WP_000531990.1, EULG_RS01480, WP_001206184.1, WP_000656051.1, WP_000815435.1, EULG_RS13575, EULG_RS10990, EULG_RS10970, EULG_RS15400, EULG_RS04825, EULG_RS17040, EULG_RS20160, EULG_RS03960, WP_000191371.1, EULG_RS10985, WP_000086722.1, EULG_RS04180, WP_000513775.1, WP_000568407.1